One subsystem of AGORA2 Escherichia coli P0298942 3, a genome-scale metabolic model of Escherichia coli P0298942 3, version 2.01: 12 reactions and 7 genes.

reaction | equation | compartment | EC | gene rule | PMID
Cytosine Deaminase | cytosine + H2O + H+ -> Ammonium + uracil | cytosol | 3.5.4.1 | ECP02989423_RS01710 | -
Pyrimidine-Nucleoside Phosphorylase (Uracil) | phosphate + Uridine <-> alpha-D-Ribose 1-phosphate + uracil | cytosol | 2.4.2.2, 2.4.2.3 | ECP02989423_RS21570 | -
DUTP Diphosphatase | dUTP + H2O -> dUMP + H+ + Diphosphate | cytosol | 3.6.1.-, 3.6.1.23, 3.6.1.9 | ECP02989423_RS20490 | -
5-Nucleotidase (dUMP) | dUMP + H2O -> Deoxyuridine + phosphate | cytosol | 3.1.3.5, 3.1.3.89 | ECP02989423_RS02490 or ECP02989423_RS14915 | -
5-Methylcytosine aminohydrolase | 5-Methylcytosine + H2O + H+ -> Ammonium + Thymine | cytosol | 3.5.4.1 | ECP02989423_RS01710 | -
Thymidine Phosphorylase | phosphate + Thymidine <-> 2-Deoxy-D-ribose 1-phosphate + Thymine | cytosol | 2.4.2.2, 2.4.2.4 | ECP02989423_RS24995 | -
5-Nucleotidase (UMP) | H2O + UMP -> phosphate + Uridine | cytosol | 3.1.3.5 | ECP02989423_RS02490 | -
5-Nucleotidase (dCMP) | dCMP + H2O -> Deoxycytidine + phosphate | cytosol | 3.1.3.5, 3.1.3.89 | ECP02989423_RS02490 | -
Deoxycytidine Deaminase | Deoxycytidine + H2O + H+ -> Deoxyuridine + Ammonium | cytosol | 3.5.4.5 | ECP02989423_RS11955 | -
5-Nucleotidase (CMP) | CMP + H2O -> Cytidine + phosphate | cytosol | 3.1.3.5, 3.1.3.91 | ECP02989423_RS02490 | -
Cytidine Deaminase | Cytidine + H2O + H+ -> Ammonium + Uridine | cytosol | 3.5.4.5 | ECP02989423_RS11955 | -
5-Nucleotidase (dTMP) | dTMP + H2O -> phosphate + Thymidine | cytosol | 3.1.3.35, 3.1.3.5, 3.1.3.89 | ECP02989423_RS02490 | -

Genes: ECP02989423_RS01710, ECP02989423_RS11955, ECP02989423_RS20490, ECP02989423_RS02490, ECP02989423_RS14915, ECP02989423_RS21570, ECP02989423_RS24995

Subsystem: Pyrimidine catabolism